Phenylalanine Metabolism (SMP0424886)

Organism: Yersinia bercovieri ATCC 43970
Category: Metabolite Pathway / Metabolic
Propagated by homology from SMP0000938

Summary
The pathways of the metabolism of phenylalaline begins with the conversion of chorismate to prephenate through a P-protein (chorismate mutase:pheA). Prephenate then interacts with a hydrogen ion through the same previous enzyme resulting in a release of carbon dioxide, water and a phenolpyruvic acid. Three enzymes those enconde by tyrB, aspC and ilvE are involved in catalyzing the third step of these pathways, all three can contribute to the synthesis of phenylalanine: only tyrB and aspC contribute to biosynthesis of tyrosine. Phenolpyruvic acid can also be obtained from a reversivle reaction with ammonia, a reduced acceptor and a D-amino acid dehydrogenase, resulting in a water, an acceptor and a D-phenylalanine, which can be then transported into the periplasmic space by aromatic amino acid exporter. L-phenylalanine also interacts in two reversible reactions, one involved with oxygen through a catalase peroxidase resulting in a carbon dioxide and 2-phenylacetamide. The other reaction involved an interaction with oxygen through a phenylalanine aminotransferase resulting in a oxoglutaric acid and phenylpyruvic acid. L-phenylalanine can be imported into the cytoplasm through an aromatic amino acid:H+ symporter AroP. The compound can also be imported into the periplasmic space through a transporter: L-amino acid efflux transporter.